Aminosugar Metabolism in Pseudomonas putida KT2440
Subsystem of MD3 (SystemsBioinformatics/pub-data), a genome-scale metabolic model of Pseudomonas putida KT2440. It holds 5 reactions and 4 genes.

1. Glucosamine-1-phosphate N-acetyltransferase, EC 2.3.1.157, 2.3.1.4
   Acetyl-CoA + D-Glucosamine 1-phosphate -> N-Acetyl-D-glucosamine 1-phosphate + CoA + H+  (cytosol)
   Genes: PP_5411

2. UDP-N-acetylglucosamine diphosphorylase, EC 2.7.7.23
   N-Acetyl-D-glucosamine 1-phosphate + H+ + UTP -> Diphosphate + UDP-N-acetyl-D-glucosamine  (cytosol)
   Genes: PP_5411

3. UDP-N-acetylglucosamine 1-carboxyvinyltransferase, EC 2.5.1.7
   Phosphoenolpyruvate + UDP-N-acetyl-D-glucosamine -> Phosphate + UDP-N-acetyl-3-O-(1-carboxyvinyl)-D-glucosamine  (cytosol)
   Genes: PP_0964

4. UDP-N-acetylenolpyruvoylglucosamine reductase, EC 1.3.1.98
   H+ + NADPH + UDP-N-acetyl-3-O-(1-carboxyvinyl)-D-glucosamine -> NADP+ + UDP-N-acetylmuramate  (cytosol)
   Genes: PP_1904

5. Phosphoglucosamine mutase, EC 5.4.2.10
   D-Glucosamine 1-phosphate <-> D-Glucosamine 6-phosphate  (cytosol)
   Genes: PP_4716

Genes: PP_5411, PP_4716, PP_0964, PP_1904